One subsystem of AGORA2 Stenotrophomonas maltophilia EPM1, a genome-scale metabolic model of Stenotrophomonas maltophilia EPM1, version 2.01: 10 reactions and 14 genes.

reaction | equation | compartment | EC | gene rule | PMID
1-beta-Aspartyl-N-acetyl-D-glucosaminylamine L-asparaginohydrolase | N4-(Acetyl-Beta-D-Glucosaminyl)Asparagine + H2O ⇌ N-acetyl-D-glucosamine + L-asparagine | cytosol | - | WP_005414547.1 | -
CMP-N-acetylneuraminate:alpha-N-acetylneuraminyl-2,3-beta-D-galactoside alpha-2,8-N-acetylneuraminyltransferase | CMP-N-acetyl-beta-neuraminate(2-) + alpha-N-acetylneuraminosyl-(2->3)-beta-D-galactosyl-(1->4)-beta-D-glucosylceramide(1-) ⇌ CMP + GD3 + H+ | cytosol | - | EPM1_RS05720 | -
CMP-N-acetylneuraminate:alpha-N-acetylneuraminyl-2,3-beta-D-galactoside alpha-2,8-N-acetylneuraminyltransferase | alpha-N-Acetylneuraminyl-2,3-beta-D-galactosyl-R + CMP-N-acetyl-beta-neuraminate(2-) ⇌ alpha-N-Acetylneuraminyl-2,8-alpha-N-acetylneuraminyl-2,3-beta-D- galactosyl-R + CMP + H+ | cytosol | - | EPM1_RS05720 | -
Acylneuraminyl hydrolase | N-acetylneuraminate + GT1b ⇌ GQ1 + H2O | cytosol | - | WP_005412035.1 or EPM1_RS18755 or EPM1_RS21575 | -
Acylneuraminyl hydrolase | N-acetylneuraminate + D-galactosyl-N-acylsphingosine + H+ ⇌ N-Acetylneuraminyl-Galactosylceramide + H2O | cytosol | - | WP_005412035.1 or EPM1_RS18755 or EPM1_RS21575 | -
beta-D-mannoside mannohydrolase | beta-D-Mannoside + H2O ⇌ D-Mannose + ROH | cytosol | - | EPM1_RS11210 or WP_005413183.1 | -
D-Glucoside glucohydrolase | D-Glucoside + H2O ⇌ D-glucose + ROH | cytosol | 3.2.1.20, 3.2.1.22 | WP_005413183.1 or EPM1_RS11210 | -
beta-L-galactose-1-phosphate phosphohydrolase | D-galactopyranose 1-phosphate + H2O ⇌ L-Galactose + phosphate | cytosol | - | otsB | -
D-Fuconate hydro-lyase | D-Fuconate ⇌ 2-Dehydro-3-deoxy-D-fuconate + H2O | cytosol | - | EPM1_RS05065 or EPM1_RS16605 or EPM1_RS14260 or WP_005408236.1 | -
UDP-alpha-D-galactose:D-galactosyl-(1->4)-beta-D-glucosyl-R 3-beta-galactosyltransferase | D-Galactosyl-1,4-beta-D-glucosyl-R + UDP-D-galactose(2-) ⇌ D-Galactosyl-1,3-beta-D-galactosyl-1,4-beta-D-glucosyl-R + H+ + UDP | cytosol | - | EPM1_RS14130 or lpxB | -

Subsystem: N-glycan degradation